Glycolysis/gluconeogenesis in Leuconostoc lactis KACC 91922
Subsystem of AGORA 1.03 Leuconostoc lactis KACC 91922, a genome-scale metabolic model of Leuconostoc lactis KACC 91922. It holds 30 reactions and 31 genes.

1. 6-phospho-beta-glucosidase, EC 3.2.1.86
   H2O + Salicin 6-phosphate → 2-(Hydroxymethyl)phenol + D-Glucose 6-phosphate  (cytosol)
   Genes: g.241841.CDS.380 or g.241841.CDS.1448 or g.241841.CDS.1371

2. alpha-D-Glucose 6-phosphate ketol-isomerase, EC 5.1.3.15, 5.3.1.9
   D-Glucose 6-phosphate ⇌ beta-D-glucose 6-phosphate  (cytosol)
   Genes: g.241841.CDS.1495

3. beta-D-Glucose 6-phosphate ketol-isomerase, EC 5.3.1.9
   beta-D-glucose 6-phosphate ⇌ D-Fructose 6-phosphate  (cytosol)
   Genes: g.241841.CDS.1495

4. Phosphofructokinase, EC 2.7.1.11
   ATP + D-Fructose 6-phosphate → ADP + D-Fructose 1,6-bisphosphate + H+  (cytosol)
   Genes: g.241841.CDS.800 or g.241841.CDS.493

5. Fructose-Bisphosphate Aldolase, EC 4.1.2.13
   D-Fructose 1,6-bisphosphate ⇌ Dihydroxyacetone phosphate + Glyceraldehyde 3-phosphate  (cytosol)
   Genes: g.241841.CDS.1003

6. Triose-Phosphate Isomerase, EC 5.3.1.1
   Dihydroxyacetone phosphate ⇌ Glyceraldehyde 3-phosphate  (cytosol)
   Genes: g.241841.CDS.710

7. Glyceraldehyde-3-Phosphate Dehydrogenase, EC 1.2.1.12, 1.2.1.59
   Glyceraldehyde 3-phosphate + NAD+ + phosphate ⇌ 3-Phospho-D-glyceroyl phosphate + H+ + NADH  (cytosol)
   Genes: g.241841.CDS.1297

8. Phosphoglycerate Kinase, EC 2.7.2.3
   3-Phospho-D-glycerate + ATP ⇌ 3-Phospho-D-glyceroyl phosphate + ADP  (cytosol)
   Genes: g.241841.CDS.1485

9. Fructose-Bisphosphatase, EC 3.1.3.11
   D-Fructose 1,6-bisphosphate + H2O → D-Fructose 6-phosphate + phosphate  (cytosol)
   Genes: g.241841.CDS.1005

10. Glucose-6-Phosphate Isomerase, EC 5.3.1.9
   D-Glucose 6-phosphate ⇌ D-Fructose 6-phosphate  (cytosol)
   Genes: g.241841.CDS.1495

11. phosphoglucomutase
   beta D-Glucose 1-phosphate ⇌ beta-D-glucose 6-phosphate  (cytosol)
   Genes: g.241841.CDS.830 or g.241841.CDS.830

12. Phosphoglucomutase, EC 5.4.2.2, 5.4.2.5, 5.4.2.8
   D-Glucose 1-phosphate ⇌ D-Glucose 6-phosphate  (cytosol)
   Genes: g.241841.CDS.258 or g.241841.CDS.830

13. Salicin 6 phosphate glucohydrolase
   H2O + Salicin 6-phosphate → 2-(Hydroxymethyl)phenol + beta-D-glucose 6-phosphate  (cytosol)
   Genes: (g.241841.CDS.1448 or g.241841.CDS.1371 or g.241841.CDS.380) or (g.241841.CDS.380 or g.241841.CDS.1448 or g.241841.CDS.1371)

14. Arbutin 6-phosphate glucohydrolase, EC 3.2.1.86
   Arbutin 6-phosphate + H2O → D-Glucose 6-phosphate + Hydroquinone  (cytosol)
   Genes: g.241841.CDS.380 or g.241841.CDS.1371 or g.241841.CDS.1448

15. Arbutin 6-phosphate glucohydrolase
   Arbutin 6-phosphate + H2O → beta-D-glucose 6-phosphate + Hydroquinone  (cytosol)
   Genes: (g.241841.CDS.1371 or g.241841.CDS.1448 or g.241841.CDS.380) or (g.241841.CDS.380 or g.241841.CDS.1448 or g.241841.CDS.1371)

16. alcohol dehydrogenase (ethanol), EC 1.1.1.1, 1.1.1.71
   ethanol + NAD+ ⇌ acetaldehyde + H+ + NADH  (cytosol)
   Genes: (g.241841.CDS.1591 or g.241841.CDS.1472) or (g.241841.CDS.1591 or g.241841.CDS.1472)

17. 6-phospho-beta-glucosidase
   6-Phospho-beta-D-glucosyl-(1,4)-D-glucose + H2O → D-Glucose 6-phosphate + D-glucose  (cytosol)
   Genes: (g.241841.CDS.380 or g.241841.CDS.1448 or g.241841.CDS.1371) or (g.241841.CDS.380 or g.241841.CDS.1371 or g.241841.CDS.1448)

18. aldose 1-epimerase (glucose), reversible
   beta D-glucose ⇌ D-glucose  (cytosol)
   Genes: g.241841.CDS.780 or g.241841.CDS.1115

19. Hexokinase (D-Glucose:ATP), EC 2.7.1.1, 2.7.1.2
   ATP + D-glucose → ADP + D-Glucose 6-phosphate + H+  (cytosol)
   Genes: g.241841.CDS.279

20. Enolase, EC 4.2.1.11
   D-Glycerate 2-phosphate ⇌ H2O + Phosphoenolpyruvate  (cytosol)
   Genes: g.241841.CDS.889 or g.241841.CDS.1365

21. Pyruvate Kinase, EC 2.7.1.40
   ADP + H+ + Phosphoenolpyruvate → ATP + pyruvate  (cytosol)
   Genes: g.241841.CDS.364

22. L-Lactate Dehydrogenase, EC 1.1.1.27
   (S)-lactate + NAD+ ⇌ H+ + NADH + pyruvate  (cytosol)
   Genes: g.241841.CDS.1424 or g.241841.CDS.1424

23. pyruvate dehydrogenase (lipoamide), EC 1.2.4.1
   H+ + lipoamide + pyruvate → S-Acetyldihydrolipoamide + CO2  (cytosol)

24. pyruvate dehydrogenase (dihydrolipoamide) reversible, EC 2.3.1.12, 2.3.1.168
   S-Acetyldihydrolipoamide + CoA ⇌ Acetyl-CoA + dihydrolipoamide  (cytosol)
   Genes: g.241841.CDS.987

25. pyruvate dehydrogenase (dihydrolipoamide dehydrogenase)
   dihydrolipoamide + NAD+ → H+ + lipoamide + NADH  (cytosol)
   Genes: g.241841.CDS.738 or g.241841.CDS.15

26. fructose-1-phosphate kinase, EC 2.7.1.56
   ATP + D-Fructose 1-phosphate → ADP + D-Fructose 1,6-bisphosphate + H+  (cytosol)
   Genes: (unknown gene and g.241841.CDS.783) or g.241841.CDS.1312

27. ATPD-glucose 6-phosphotransferase
   ATP + beta D-glucose → ADP + beta-D-glucose 6-phosphate + H+  (cytosol)
   Genes: g.241841.CDS.279

28. Phosphoenolpyruvate Carboxykinase (GTP)
   GTP + Oxaloacetate → CO2 + GDP + Phosphoenolpyruvate  (cytosol)
   Genes: g.241841.CDS.233

29. Phosphofructokinase, EC 2.7.1.11, 2.7.1.144, 2.7.1.56
   ATP + D-Tagatose 6-phosphate → ADP + H+ + D-Tagatose 1,6-biphosphate  (cytosol)
   Genes: (unknown gene and g.241841.CDS.783) or (g.241841.CDS.493 or g.241841.CDS.800) or g.241841.CDS.1312

30. Phosphoglycerate Mutase, EC 5.4.2.1, 5.4.2.11, 5.4.2.12
   D-Glycerate 2-phosphate ⇌ 3-Phospho-D-glycerate  (cytosol)
   Genes: g.241841.CDS.14 or g.241841.CDS.336 or g.241841.CDS.145